One subsystem of MAG4 (Sahak212/metabolic_models), a genome-scale metabolic model of an organism or community that the file does not name: 4 reactions and 1 gene.

- Acetyl-CoA + L-Serine => CoA + O-Acetyl-L-serine in the cytosol. acetyl-CoA:L-serine O-acetyltransferase (EC 2.3.1.30), encoded by contig_4_1382337_1381684. KEGG R00586; MetaNetX MNXR104275.
- 2 GSH + Insulin <=> Oxidized glutathione + Insulin dithiol in the cytosol. Glutathione:protein-disulfide oxidoreductase (EC 1.8.4.2), no gene assigned.
- Oxidized glutathione + Protein dithiol <=> 2 GSH + Protein disulfide in the cytosol. Glutathione:protein-disulfide oxidoreductase (EC 1.8.4.2), no gene assigned. KEGG R03915; MetaNetX MNXR100445.
- 2 GSH + glutaredoxin (oxidized) <=> Oxidized glutathione + glutaredoxin (reduced) in the cytosol. glutaredoxin reductase (EC 1.8.4.2), no gene assigned.

Subsystem: L-cysteine biosynthesis VII (from S-sulfo-L-cysteine)